Cardiolipin Biosynthesis CL(16:0/i-17:0/22:0/25:0) (SMP0208809)

Organism: Homo sapiens
Category: Metabolic

Description:
Cardiolipin (CL) is an important component of the inner mitochondrial membrane where it constitutes about 20% of the total lipid composition. It is essential for the optimal function of numerous enzymes that are involved in mitochondrial energy metabolism (Wikipedia). Cardiolipin biosynthesis occurs mainly in the mitochondria, but there also exists an alternative synthesis route for CDP-diacylglycerol that takes place in the endoplasmic reticulum. This second route may supplement this pathway. All membrane-localized enzymes are coloured dark green in the image. First, dihydroxyacetone phosphate (or glycerone phosphate) from glycolysis is used by the cytosolic enzyme glycerol-3-phosphate dehydrogenase [NAD(+)] to synthesize sn-glycerol 3-phosphate. Second, the mitochondrial outer membrane enzyme glycerol-3-phosphate acyltransferase esterifies an acyl-group to the sn-1 position of sn-glycerol 3-phosphate to form 1-acyl-sn-glycerol 3-phosphate (lysophosphatidic acid or LPA). Third, the enzyme 1-acyl-sn-glycerol-3-phosphate acyltransferase converts LPA into phosphatidic acid (PA or 1,2-diacyl-sn-glycerol 3-phosphate) by esterifying an acyl-group to the sn-2 position of the glycerol backbone. PA is then transferred to the inner mitochondrial membrane to continue cardiolipin synthesis. Fourth, magnesium-dependent phosphatidate cytidylyltransferase catalyzes the conversion of PA into CDP-diacylglycerol. Fifth, CDP-diacylglycerol--glycerol-3-phosphate 3-phosphatidyltransferase synthesizes phosphatidylglycerophosphate (PGP). Sixth, phosphatidylglycerophosphatase and protein-tyrosine phosphatase dephosphorylates PGP to form phosphatidylglycerol (PG). Last, cardiolipin synthase catalyzes the synthesis of cardiolipin by transferring a phosphatidyl group from a second CDP-diacylglycerol to PG. It requires a divalent metal cation cofactor.

Reactions among these elements:
1. Dihydroxyacetone phosphate + NADH => Glycerol 3-phosphate + NAD; catalysed by Glycerol-3-phosphate dehydrogenase [NAD(+)], cytoplasmic (GPD1)

Proteins:
Glycerol-3-phosphate dehydrogenase [NAD(+)], cytoplasmic (GPD1, P21695); 1-Acyl-sn-glycerol-3-phosphate acyltransferase epsilon (AGPAT5, Q9NUQ2); Phosphatidate cytidylyltransferase 2 (CDS2, O95674); CDP-diacylglycerol--glycerol-3-phosphate 3-phosphatidyltransferase, mitochondrial (PGS1, Q32NB8); Phosphatidylglycerophosphatase and protein-tyrosine phosphatase 1 (PTPMT1, Q8WUK0); Cardiolipin synthase (CRLS1, Q9UJA2); Glycerol-3-phosphate acyltransferase

Genes in the diagram:
GPAM

Metabolites:
CDP-DG(22:0/25:0); Coenzyme A; Cytidine monophosphate; Cytidine triphosphate; Dihydroxyacetone phosphate; Glycerol 3-phosphate; Hydrogen Ion; Isoheptadecanoyl-CoA; LysoPA(16:0/0:0); NAD; NADH; PA(16:0/i-17:0); PG(16:0/16:0); Phosphate; Pyrophosphate; Water

References:
PMID 16678169, PMID 21173190, PMID 22409430, PMID 18238778, PMID 16460752, PMID 24549054, PMID 7772607, PMID 14702039, PMID 17974005